One subsystem of iCre1355_auto (FarukEfe/McMasterU-iGEM-2025-Modelling), a genome-scale metabolic model of Chlamydomonas reinhardtii: 22 reactions and 32 genes.

- ATP + L-Aspartate + L-Glutamine + H2O → AMP + Diphosphate + L-Asparagine + L-Glutamate + H+ in the cytosol. asparagine synthase (glutamine-hydrolysing), encoded by Cre01.g004300.t1.2 or Cre07.g321050.t1.1.
- L-Asparagine + H2O + H+ → L-Aspartate + Ammonium in the glyoxysome. asparaginase (EC 3.5.1.1, 3.5.1.38, 3.5.5.4), encoded by Cre13.g576150.t1.1 or Cre08.g385400.t1.2 or Cre08.g385400.t2.1.
- ATP + L-Glutamate + Ammonium → ADP + Phosphate + L-Glutamine + H+ in the mitochondria. glutamate---ammonia ligase, mitochondria (EC 6.3.1.2), no gene assigned.
- acetamide + H2O → Acetate + Ammonium + H+ in the cytosol. acetamidase, encoded by Cre02.g103350.t1.1 or Cre11.g467630.t1.1 or Cre11.g467630.t2.1 or Cre11.g467630.t3.1.
- 2 ATP + Ammonium + CO2 + H2O → 2 ADP + Phosphate + Carbamoyl phosphate + 3 H+ in the chloroplast. carbamoyl-phosphate synthase (ammonia) (EC 6.3.4.16), encoded by Cre08.g358580.t1.1.
- Formamide + H2O → Formate + Ammonium + H+ in the cytosol. formamidase (EC 3.5.1.49), encoded by Cre16.g691750.t1.2.
- 5,10-Methylenetetrahydrofolate + Ammonium + CO2 + Nicotinamide adenine dinucleotide - reduced → Glycine + 5,6,7,8-Tetrahydrofolate + Nicotinamide adenine dinucleotide in the mitochondria. glycine synthase, encoded by Cre10.g459000.t1.1 and (Cre12.g552850.t1.1 or Cre03.g193750.t1.1).
- Nitrite + Ferrocytochrome c + 2 H+ → Nitric oxide + H2O + Ferricytochrome c in the chloroplast. nitrite reductase (NO-forming), encoded by Cre08.g360550.t1.1 and (Cre16.g651050.t1.2 or Cre16.g670950.t1.2).
- Nitrite + 6 Reduced ferredoxin → Ammonium + 2 H2O + 6 Oxidized ferredoxin + 4 H+ in the chloroplast. Ammonia:ferredoxin oxidoreductase (EC 1.7.7.1), encoded by Cre09.g410750.t1.2 and (Cre16.g658400.t1.2 or Cre17.g700950.t1.2 or Cre03.g183850.t1.2 or Cre06.g306350.t1.2 or Cre07.g334800.t1.2 or Cre07.g334800.t2.1).
- 2 Nitric oxide + 2 O2 + Nicotinamide adenine dinucleotide - reduced → 2 Nitrate + Nicotinamide adenine dinucleotide + H+ in the cytosol. nitric oxide, NADH2:oxygen oxidoreductase (EC 1.14.12.17), encoded by Cre01.g000350.t1.1.
- Nitrate + Nicotinamide adenine dinucleotide - reduced + H+ → Nitrite + Nicotinamide adenine dinucleotide + H2O in the cytosol. nitrate reductase (NADH) (EC 1.7.1.1, 1.7.1.2), encoded by Cre09.g410950.t1.2.
- 2 Nitric oxide + 2 O2 + Nicotinamide adenine dinucleotide phosphate - reduced → 2 Nitrate + Nicotinamide adenine dinucleotide phosphate + H+ in the cytosol. nitric oxide, NADPH2:oxygen oxidoreductase (EC 1.14.12.17), encoded by Cre01.g000350.t1.1.
- ATP + Urea + Bicarbonate → ADP + Phosphate + Allophanate + 2 H+ in the mitochondria. urea carboxylase, mitochondria (EC 6.3.4.6), encoded by Cre08.g360050.t1.1 or Cre08.g360050.t2.1.
- L-Histidine → Urocanate + Ammonium in the cytosol. histidase, no gene assigned.
- Urocanate + H2O → 4-Imidazolone-5-propanoate + H+ in the cytosol. urocanase (EC 4.2.1.49), no gene assigned.
- 4-Imidazolone-5-propanoate + 2 Nicotinamide adenine dinucleotide + 3 H2O + H+ → 4-oxoglutaramate + Formate + Ammonium + 2 Nicotinamide adenine dinucleotide - reduced in the cytosol. 4-oxoglutaramate generation (non-enzymatic), no gene assigned.
- 4-oxoglutaramate + H2O → 2-Oxoglutarate + Ammonium in the cytosol. Hydrolysis (non-enzymatic), no gene assigned.
- ATP + L-Glutamate + Ammonium → ADP + Phosphate + L-Glutamine + H+ in the chloroplast. glutamate---ammonia ligase, chloroplast (EC 6.3.1.2), encoded by Cre12.g530600.t1.1 or Cre12.g530650.t1.1 or Cre12.g530650.t2.1.
- L-Glutamine + 2-Oxoglutarate + Nicotinamide adenine dinucleotide - reduced + H+ → 2 L-Glutamate + Nicotinamide adenine dinucleotide in the chloroplast. glutamate synthase (NADH) (EC 1.4.1.14), encoded by Cre13.g592200.t1.2.
- L-Glutamate + Nicotinamide adenine dinucleotide + H2O → 2-Oxoglutarate + Ammonium + Nicotinamide adenine dinucleotide - reduced + H+ in the chloroplast. glutamate dehydrogenase (EC 1.4.1.2, 1.4.1.3, 1.4.1.4), no gene assigned.
- L-Glutamine + 2-Oxoglutarate + Nicotinamide adenine dinucleotide phosphate - reduced + H+ → 2 L-Glutamate + Nicotinamide adenine dinucleotide phosphate in the chloroplast. glutamate synthase (NADPH) (EC 1.4.1.13), encoded by Cre13.g592200.t1.2.
- L-Glutamate + Nicotinamide adenine dinucleotide phosphate + H2O → 2-Oxoglutarate + Ammonium + Nicotinamide adenine dinucleotide phosphate - reduced + H+ in the chloroplast. glutamate dehydrogenase [NAD(P)+] (EC 1.4.1.13, 1.4.1.3, 1.4.1.4), no gene assigned.

Genes: Cre01.g004300.t1.2, Cre07.g321050.t1.1, Cre13.g576150.t1.1, Cre08.g385400.t1.2, Cre08.g385400.t2.1, Cre12.g530600.t1.1, Cre12.g530650.t1.1, Cre12.g530650.t2.1, Cre13.g592200.t1.2, Cre02.g103350.t1.1, Cre11.g467630.t1.1, Cre11.g467630.t2.1, Cre11.g467630.t3.1, Cre08.g358580.t1.1, Cre16.g691750.t1.2, Cre10.g459000.t1.1, Cre12.g552850.t1.1, Cre03.g193750.t1.1, Cre09.g410950.t1.2, Cre08.g360550.t1.1, Cre16.g651050.t1.2, Cre16.g670950.t1.2, Cre09.g410750.t1.2, Cre16.g658400.t1.2, Cre17.g700950.t1.2, Cre03.g183850.t1.2, Cre06.g306350.t1.2, Cre07.g334800.t1.2, Cre07.g334800.t2.1, Cre01.g000350.t1.1, Cre08.g360050.t1.1, Cre08.g360050.t2.1

Subsystem: Nitrogen metabolism